Cardiolipin Biosynthesis CL(a-13:0/i-21:0/i-12:0/i-13:0) (SMP0048270, PW049176)

Organism: Homo sapiens
Category: Disease

Description:
Cardiolipin (CL) is an important component of the inner mitochondrial membrane where it constitutes about 20% of the total lipid composition. It is essential for the optimal function of numerous enzymes that are involved in mitochondrial energy metabolism. (Wikipedia) Cardiolipin biosynthesis occurs mainly in the mitochondria, but there also exists an alternative synthesis route for CDP-diacylglycerol that takes place in the endoplasmic reticulum. This second route may supplement this pathway. All membrane-localized enzymes are coloured dark green in the image. First, dihydroxyacetone phosphate (or glycerone phosphate) from glycolysis is used by the cytosolic enzyme glycerol-3-phosphate dehydrogenase [NAD(+)] to synthesize sn-glycerol 3-phosphate. Second, the mitochondrial outer membrane enzyme glycerol-3-phosphate acyltransferase esterifies an acyl-group to the sn-1 position of sn-glycerol 3-phosphate to form 1-acyl-sn-glycerol 3-phosphate (lysophosphatidic acid or LPA). Third, the enzyme 1-acyl-sn-glycerol-3-phosphate acyltransferase converts LPA into phosphatidic acid (PA or 1,2-diacyl-sn-glycerol 3-phosphate) by esterifying an acyl-group to the sn-2 position of the glycerol backbone. PA is then transferred to the inner mitochondrial membrane to continue cardiolipin synthesis. Fourth, magnesium-dependent phosphatidate cytidylyltransferase catalyzes the conversion of PA into CDP-diacylglycerol. Fifth, CDP-diacylglycerol--glycerol-3-phosphate 3-phosphatidyltransferase synthesizes phosphatidylglycerophosphate (PGP). Sixth, phosphatidylglycerophosphatase and protein-tyrosine phosphatase dephosphorylates PGP to form phosphatidylglycerol (PG). Last, cardiolipin synthase catalyzes the synthesis of cardiolipin by transferring a phosphatidyl group from a second CDP-diacylglycerol to PG. It requires a divalent metal cation cofactor. Newly synthesized cardiolipins undergo remodeling, a process carried out by the enzyme tafazzin. A mutated tafazzin gene disrupts this post-synthetic remodeling and causes Barth syndrome (BTHS), an X-linked human disease (PMID: 16973164). BTHS patients seem to lack acyl specificity and consequently, many potential cardiolipin species can exist (PMID: 16226238).

Reactions and transport:
1. NADH + Dihydroxyacetone phosphate + Hydrogen Ion => NAD + Glycerol 3-phosphate; catalyst: Glycerol-3-phosphate dehydrogenase [NAD(+)], cytoplasmic (GPD1)
2. Anteisotridecanoyl-CoA + Glycerol 3-phosphate => Coenzyme A + LPA(a-13:0/0:0); catalyst: Glycerol-3-phosphate acyltransferase 1, mitochondrial (GPAM)
3. Isoheneicosanoyl-CoA + LPA(a-13:0/0:0) => Coenzyme A + PA(a-13:0/i-21:0); catalyst: 1-acyl-sn-glycerol-3-phosphate acyltransferase epsilon (AGPAT5)
4. Cytidine triphosphate + PA(a-13:0/i-21:0) => CDP-DG(a-13:0/i-21:0) + Pyrophosphate; catalyst: Phosphatidate cytidylyltransferase 2 (CDS2); EC 2.7.7.41
5. CDP-DG(a-13:0/i-21:0) + Glycerol 3-phosphate => Cytidine monophosphate + PGP(a-13:0/i-21:0); catalyst: CDP-diacylglycerol--glycerol-3-phosphate 3-phosphatidyltransferase, mitochondrial (PGS1); EC 2.7.8.5
6. PGP(a-13:0/i-21:0) + Water => PG(a-13:0/i-21:0) + Phosphate; catalyst: Phosphatidylglycerophosphatase and protein-tyrosine phosphatase 1 (PTPMT1)
7. PG(a-13:0/i-21:0) + CDP-DG(i-12:0/i-13:0) => Cytidine monophosphate + CL(a-13:0/i-21:0/i-12:0/i-13:0); catalyst: Cardiolipin synthase (CRLS1)

Linked pathways:
Glycolysis via Dihydroxyacetone phosphate

Proteins:
Phosphatidate cytidylyltransferase 2 (CDS2, O95674); Cardiolipin synthase (CRLS1, Q9UJA2); CDP-diacylglycerol--glycerol-3-phosphate 3-phosphatidyltransferase, mitochondrial (PGS1, Q32NB8); Glycerol-3-phosphate acyltransferase 1, mitochondrial (GPAM, Q9HCL2); Glycerol-3-phosphate dehydrogenase [NAD(+)], cytoplasmic (GPD1, P21695); Phosphatidylglycerophosphatase and protein-tyrosine phosphatase 1 (PTPMT1, Q8WUK0); 1-acyl-sn-glycerol-3-phosphate acyltransferase epsilon (AGPAT5, Q9NUQ2)

Metabolites:
Anteisotridecanoyl-CoA; CDP-DG(a-13:0/i-21:0); CDP-DG(i-12:0/i-13:0); CL(a-13:0/i-21:0/i-12:0/i-13:0); Coenzyme A; Cytidine monophosphate; Cytidine triphosphate; Dihydroxyacetone phosphate; Glycerol 3-phosphate; Hydrogen Ion; Isoheneicosanoyl-CoA; LPA(a-13:0/0:0); NAD; NADH; PA(a-13:0/i-21:0); PG(a-13:0/i-21:0); PGP(a-13:0/i-21:0); Phosphate; Pyrophosphate; Water

References:
PMID 16678169, PMID 21173190, PMID 22409430, PMID 18238778, PMID 16460752, PMID 24549054, PMID 7772607, PMID 14702039, PMID 17974005